Alternate carbon metabolism in Saccharomyces cerevisiae S288C
Subsystem of Model Exported from COBRA Toolbox (hongzhonglu/yeast_GEM_multi_omics_analysis), a genome-scale metabolic model of Saccharomyces cerevisiae S288C. It holds 5 reactions and 1 gene.

1. D-arabinono-1,4-lactone oxidase
   D-arabinono-1,4-lactone + oxygen → dehydro-D-arabinono-1,4-lactone + H+ + hydrogen peroxide  (cytoplasm)
   Genes: ALO1 [YML086C]
   Note: model.S(601,283) curated (PR #222) | rxnDirection curated (PR #227)

2. beta-glucosidase (methyl-alpha-D-glucoside)
   H2O + methyl alpha-D-glucopyranoside ⇌ D-glucose + methanol  (cytoplasm)

3. arabinose reductase (D-arabinose)
   D-arabinose + H+ + NADPH → NADP(+) + D-arabinitol  (cytoplasm)
   Note: added after the Biolog update (PR #149); D-arabinose_C Source

4. Carboxylic ester hydrolases
   acetate + H+ + Hydroquinone → H2O + 4-hydroxyphenyl acetate  (cytoplasm)
   Note: metabolites observed in metabolomics data (PR #156)

5. 3-oxopropanoate carboxy-lyase
   H+ + 3-oxopropanoate → acetaldehyde + CO2  (cytoplasm)
   Note: metabolites observed in metabolomics data (PR #156)